Pathway: Sulfur relay system - Burkholderia thailandensis 2003015869
KEGG pathway btha04122
Organism: Burkholderia thailandensis 2003015869 (Prokaryotes > Bacteria > Betaproteobacteria > Burkholderia)
Genes are placed on KEGG's reference pathway by orthology. The organism may not use every step.
Class: Genetic Information Processing > Folding, sorting and degradation

Interactions and regulation (reference wiring, genes placed by orthology):
- Key: -> activation, -| inhibition, => induced expression, =| repressed expression, --- binding, -+- dissociation, ..> indirect effect, -/- lost interaction, ... state change.
- DR62_3334 [iscS] -> DR62_5528 [TST]
- DR62_3334 [iscS] -> DR62_2604 [tusA]
- DR62_3035 [moaD]/DR62_4158 [moaD]/DR62_5223 [moaD] --- DR62_1608 [moeB]/DR62_5214 [moeZR]
- DR62_3035 [moaD]/DR62_4158 [moaD]/DR62_5223 [moaD] -> DR62_3034 [MOCS2B]
- DR62_3334 [iscS] -> DR62_1608 [moeB]/DR62_5214 [moeZR]

Genes:
- DR62_3334: cysteine desulfurase [K04487; EC 2.8.1.7]
- DR62_5528: 3-mercaptopyruvate sulfurtransferase [K01011; EC 2.8.1.1, 2.8.1.2]
- DR62_2604: response regulator SirA [K04085; EC 2.8.1.-]
- mnmA (DR62_609): tRNA 2-thiouridylase [K00566; EC 2.8.1.13]
- DR62_3034: molybdenum cofactor biosynthesis protein MoaE [K03635; EC 2.8.1.12]
- DR62_146: molybdenum cofactor biosynthesis protein MoeA [K03639; EC 4.1.99.22]
- DR62_3035: molybdenum cofactor biosynthesis protein MoaD [K03636]
- DR62_4158: thiamine biosynthesis protein ThiS [K03636]
- DR62_5223: thiamine biosynthesis protein ThiS [K03636]
- DR62_1608: molybdopterin biosynthesis protein MoeB [K21029; EC 2.7.7.80]
- DR62_5214: molybdenum cofactor biosynthesis protein MoeB [K21147; EC 2.7.7.80, 2.7.7.-, 2.8.1.11, 2.8.1.-]
- moaC (DR62_1848): molybdenum cofactor biosynthesis protein MoaC [K03637; EC 4.6.1.17]
- DR62_180: molybdenum cofactor biosynthesis protein MogA [K03831; EC 2.7.7.75]
- DR62_911: thiamine biosynthesis protein ThiS [K03154]
